One subsystem of AGORA2 Escherichia coli HM26, a genome-scale metabolic model of Escherichia coli HM26, version 2.01: 22 reactions and 39 genes.

reaction | equation | compartment | EC | gene rule | PMID
Aminoacetone:Oxygen Oxidoreductase (Deaminating) (Flavin-Containing) | ammonioacetone + H2O + O2 => Hydrogen peroxide + methylglyoxal + Ammonium | cytosol | 1.4.3.21, 1.4.3.4, 1.4.3.6 | HM26_RS22880 | -
aspartate kinase, irreversible | L-aspartate + ATP => 4-Phospho-L-aspartate + ADP | cytosol | - | 1308540.3.207.peg or 1308540.3.2632.peg or 1308540.3.4126.peg | -
aspartate-semialdehyde dehydrogenase | L-Aspartate 4-semialdehyde + NADP+ + phosphate <=> 4-Phospho-L-aspartate + H+ + NADPH | cytosol | 1.2.1.11 | 1308540.3.1284_2.peg or 1308540.3.1908_2.peg | -
choline dehydrogenase | Choline + NAD+ => betaine aldehyde + H+ + NADH | cytosol | 1.1.1.-, 1.1.1.1 | HM26_RS18430 or (HM26_RS00335 or HM26_RS16050 or HM26_RS25110 or HM26_RS18525 or HM26_RS20585 or WP_001058802.1 or HM26_RS24325 or WP_001314371.1 or WP_000645205.1) | -
betaine-aldehyde dehydrogenase | betaine aldehyde + H2O + NAD+ => glycine betaine + 2 H+ + NADH | cytosol | 1.2.1.8 | HM26_RS18435 | -
betaine-aldehyde dehydrogenase | betaine aldehyde + H2O + NADP+ => glycine betaine + 2 H+ + NADPH | cytosol | 1.2.1.8 | HM26_RS18435 | -
homoserine dehydrogenase (NADH) | L-homoserine + NAD+ <=> L-Aspartate 4-semialdehyde + H+ + NADH | cytosol | 1.1.1.3 | 1308540.3.207_1.peg or 1308540.3.4126_1.peg | -
homoserine dehydrogenase (NADPH) | L-homoserine + NADP+ <=> L-Aspartate 4-semialdehyde + H+ + NADPH | cytosol | 1.1.1.3 | 1308540.3.207.peg or 1308540.3.4126.peg | -
homoserine kinase | ATP + L-homoserine => ADP + H+ + O-phosphonato-L-homoserine(2-) | cytosol | 2.7.1.39 | 1308540.3.208_6.peg | -
Threonine Synthase | H2O + O-phosphonato-L-homoserine(2-) => phosphate + L-threonine | cytosol | 4.2.3.1 | 1308540.3.209.peg | -
Threonine aldolase | L-threonine => Acetaldehyde + Glycine | cytosol | - | 1308540.3.2417.peg | -
glycine-cleavage complex | Glycine + H+ + Lipoylprotein => S-Aminomethyldihydrolipoylprotein + CO2 | cytosol | 1.4.4.2 | HM26_RS10390 | -
glycine cleavage complex | S-Aminomethyldihydrolipoylprotein + 5,6,7,8-Tetrahydrofolate => Dihydrolipolprotein + 5,10-Methylenetetrahydrofolate + Ammonium | cytosol | 2.1.2.10 | (HM26_RS10385 and HM26_RS10380) or (HM26_RS07305 or WP_001028621.1) | -
glycine-cleavage complex | Dihydrolipolprotein + NAD+ => H+ + Lipoylprotein + NADH | cytosol | 1.8.1.4 | HM26_RS01625 or (HM26_RS10390 and HM26_RS10385) or unknown genes and HM26_RS10385) | -
Glycine Hydroxymethyltransferase, Reversible | L-serine + 5,6,7,8-Tetrahydrofolate <=> Glycine + H2O + 5,10-Methylenetetrahydrofolate | cytosol | 2.1.2.1 | 1308540.3.1498.peg | -
glycine C-acetyltransferase | Acetyl-CoA + Glycine <=> L-2-amino-3-oxobutanoic acid + CoA | cytosol | 2.3.1.29 | 1308540.3.1565_5.peg or 1308540.3.3743_4.peg | -
L-threonine dehydrogenase | NAD+ + L-threonine => L-2-amino-3-oxobutanoic acid + H+ + NADH | cytosol | 1.1.1.103 | 1308540.3.3742.peg | -
L-Threonine Deaminase | L-threonine => 2-Oxobutanoate + Ammonium | cytosol | 4.3.1.19 | 1308540.3.1707_2.peg or 1308540.3.2836_3.peg | -
O-carbamoyl-L-serine ammonia-lyase (decarboxylating; pyruvate-forming) | H2O + H+ + O-Carbamoyl-L-serine <=> CO2 + 2 Ammonium + Pyruvate | cytosol | - | WP_000626398.1 | -
Phosphoserine Transaminase | 3-phosphonatooxypyruvate(3-) + L-glutamate => 2-Oxoglutarate + O-Phospho-L-serine | cytosol | 2.6.1.52 | 1308540.3.1207_2.peg | -
Phosphoserine Phosphatase (L-Serine) | H2O + O-Phospho-L-serine => phosphate + L-serine | cytosol | 3.1.3.3 | 1308540.3.183_4.peg | -
d_Serine deaminase | D-serine => Ammonium + Pyruvate | cytosol | 4.3.1.18 | HM26_RS06660 or WP_001552112.1 | -

Subsystem: Glycine, serine, alanine, and threonine metabolism